panAcinetobacter_junii (opencobra/cobratoolbox): Biotin metabolism
Organism: Acinetobacter junii SH205
17 reactions and 9 genes.

reaction | equation | compartment | EC | gene rule | PMID
8-amino-7-oxononanoate synthase | L-alanine + proton + Pimeloyl-CoA <-> 8-Amino-7-oxononanoate + Carbon dioxide + Coenzyme A | cytosol | 2.3.1.47 | 575587.3.peg.1629 | -
adenosylmethionine-8-amino-7-oxononanoate transaminase | 8-Amino-7-oxononanoate + S-Adenosyl-L-methionine <-> S-Adenosyl-4-methylthio-2-oxobutanoate + 7,8-Diaminononanoate | cytosol | 2.6.1.62 | 575587.3.peg.1630 | -
dethiobiotin synthase | ATP + Carbon dioxide + 7,8-Diaminononanoate -> ADP + Dethiobiotin + 3 proton + hydrogenphosphate | cytosol | 6.3.3.3 | 575587.3.peg.1627 | -
Biotin synthase | S-Adenosyl-L-methionine + Dethiobiotin + Sulfur -> Biotin + 5-Deoxyadenosine + proton + L-methionine | cytosol | 2.8.1.6 | 575587.3.peg.1047 | -
8-amino-7-oxononanoate synthase (pimeloyl-ACP) | L-alanine + proton + Pimeloyl-ACP <-> 8-Amino-7-oxononanoate + acyl carrier protein + Carbon dioxide | cytosol | 2.3.1.47 | 575587.3.peg.1629 | -
biotin-[acetyl-CoA-carboxylase] ligase, irreversible | Biotinyl-5-AMP + Diphosphate -> ATP + Biotin + proton | cytosol | - | 575587.3.peg.1642 | -
biotin-carboxyl-carrier-protein:carbon-dioxide ligase (ADP-forming) | Holocarboxylase (biotin covalent bound to Lys residue of apoC) + ATP + Bicarbonate -> ADP + Carboxybiotin-carboxyl-carrier protein + proton + hydrogenphosphate | cytosol | - | 575587.3.peg.1642 and 575587.3.peg.984 and 575587.3.peg.985 | -
Malonyl-CoA methyltransferase BioC | S-Adenosyl-L-methionine + Malonyl-CoA -> S-Adenosyl-L-homocysteine + Malonyl-CoA methyl ester | cytosol | - | - | -
Malonyl-CoA condensation catalyzed by FabH | proton + Malonyl-[acyl-carrier protein] + Malonyl-CoA methyl ester -> 3-ketoglutaryl-ACP methyl ester + Carbon dioxide + Coenzyme A | cytosol | - | 575587.3.peg.1628 | -
3-ketoacyl-ACP-reductase (FabG) | 3-ketoglutaryl-ACP methyl ester + proton + Nicotinamide adenine dinucleotide phosphate - reduced -> 3-hydroxyglutaryl-ACP methyl ester + Nicotinamide adenine dinucleotide phosphate | cytosol | - | 575587.3.peg.1628 | -
3-hydroxyacyl-ACP-dehydratase (FabZ) | 3-hydroxyglutaryl-ACP methyl ester -> Enoylglutaryl-ACP methyl ester + Water | cytosol | - | 575587.3.peg.1628 | -
Enoyl-ACP-reductase (FabI) | Enoylglutaryl-ACP methyl ester + proton + Nicotinamide adenine dinucleotide phosphate - reduced -> Glutaryl-ACP methyl ester + Nicotinamide adenine dinucleotide phosphate | cytosol | - | 575587.3.peg.1628 | -
Glutaryl-ACP condensation catalyzed by FabB or FabF | Glutaryl-ACP methyl ester + proton + Malonyl-[acyl-carrier protein] -> 3-ketopimeloyl-ACP methyl ester + acyl carrier protein + Carbon dioxide | cytosol | - | 575587.3.peg.1628 | -
3-ketoacyl-ACP-reductase (FabG) | 3-ketopimeloyl-ACP methyl ester + proton + Nicotinamide adenine dinucleotide phosphate - reduced -> 3-hydroxypimeloyl-ACP methyl ester + Nicotinamide adenine dinucleotide phosphate | cytosol | - | 575587.3.peg.1628 | -
3-hydroxyacyl-ACP-dehydratase (FabZ) | 3-hydroxypimeloyl-ACP methyl ester -> Enoylpimeloyl-ACP methyl ester + Water | cytosol | - | 575587.3.peg.1628 | -
Enoyl-ACP-reductase (FabI) | Enoylpimeloyl-ACP methyl ester + proton + Nicotinamide adenine dinucleotide phosphate - reduced -> Nicotinamide adenine dinucleotide phosphate + Pimeloyl-ACP methyl ester | cytosol | - | 575587.3.peg.1628 | -
Cleavage of ester from pimeloyl-ACP methyl ester (BioH) | Water + Pimeloyl-ACP methyl ester -> proton + methanol + Pimeloyl-ACP | cytosol | - | 575587.3.peg.1631 | -

Genes: 575587.3.peg.1628, 575587.3.peg.1630, 575587.3.peg.1629, 575587.3.peg.1642, 575587.3.peg.984, 575587.3.peg.985, 575587.3.peg.1047, 575587.3.peg.1627, 575587.3.peg.1631